A KEGG organism pathway
Organism: Corynebacterium pseudotuberculosis CIP 52.97 (Prokaryotes > Bacteria > Actinomycetota > Corynebacterium)
Projected from a reference pathway through KEGG orthologs, so not all of it need apply to this organism.

Reaction sequence 1
(1) beta-D-Glucose 6-phosphate <=> D-Glucono-1,5-lactone 6-phosphate. beta-D-Glucose 6-phosphate + NADP+ <=> D-Glucono-1,5-lactone 6-phosphate + NADPH + H+ (R02736, EC 1.1.1.363, 1.1.1.49). Catalysed by glucose-6-phosphate 1-dehydrogenase: CPCIP5297_05715. Alternatively: beta-D-Glucose 6-phosphate + NAD+ <=> D-Glucono-1,5-lactone 6-phosphate + NADH + H+ (R10907, EC 1.1.1.363). Catalysed by glucose-6-phosphate 1-dehydrogenase: CPCIP5297_05715.
(2) D-Glucono-1,5-lactone 6-phosphate <=> 6-Phospho-D-gluconate. D-Glucono-1,5-lactone 6-phosphate + H2O <=> 6-Phospho-D-gluconate (R02035, EC 3.1.1.31). Catalysed by 6-phosphogluconolactonase: pgl (CPCIP5297_05725).
(3) 6-Phospho-D-gluconate <=> D-Ribulose 5-phosphate. 6-Phospho-D-gluconate + NADP+ <=> D-Ribulose 5-phosphate + CO2 + NADPH + H+ (R01528, EC 1.1.1.44). Catalysed by 6-phosphogluconate dehydrogenase: gndA (CPCIP5297_05245). Alternatively: 6-Phospho-D-gluconate + NAD+ <=> D-Ribulose 5-phosphate + CO2 + NADH + H+ (R10221, EC 1.1.1.343). Catalysed by 6-phosphogluconate dehydrogenase: gndA.
(4) D-Ribulose 5-phosphate <=> D-Xylulose 5-phosphate (R01529, EC 5.1.3.1). Catalysed by ribulose-phosphate 3-epimerase: rpe (CPCIP5297_05800).
(5) From the product of step 3: D-Ribulose 5-phosphate <=> D-Ribose 5-phosphate. D-Ribose 5-phosphate <=> D-Ribulose 5-phosphate (R01056, EC 5.3.1.6). Catalysed by ribose 5-phosphate isomerase B: CPCIP5297_08195.
(6) D-Ribose 5-phosphate + D-Xylulose 5-phosphate <=> Sedoheptulose 7-phosphate + D-Glyceraldehyde 3-phosphate. Sedoheptulose 7-phosphate + D-Glyceraldehyde 3-phosphate <=> D-Ribose 5-phosphate + D-Xylulose 5-phosphate (R01641, EC 2.2.1.1). Catalysed by transketolase: CPCIP5297_05705.
(7) Sedoheptulose 7-phosphate + D-Glyceraldehyde 3-phosphate <=> D-Erythrose 4-phosphate + D-Fructose 6-phosphate (R08575, EC 2.2.1.2). Catalysed by transaldolase: tal (CPCIP5297_05710).
(8) D-Erythrose 4-phosphate + D-Xylulose 5-phosphate <=> D-Fructose 6-phosphate + D-Glyceraldehyde 3-phosphate. D-Fructose 6-phosphate + D-Glyceraldehyde 3-phosphate <=> D-Erythrose 4-phosphate + D-Xylulose 5-phosphate (R01067, EC 2.2.1.1). Catalysed by transketolase: CPCIP5297_05705.
(9) D-Fructose 6-phosphate <=> alpha-D-Glucose 6-phosphate. alpha-D-Glucose 6-phosphate <=> D-Fructose 6-phosphate (R13199, EC 5.3.1.9). Catalysed by glucose-6-phosphate isomerase: CPCIP5297_03360.
(10) alpha-D-Glucose 6-phosphate <=> beta-D-Glucose 6-phosphate (R02739, EC 5.1.3.15, 5.3.1.9). Catalysed by glucose-6-phosphate 1-epimerase: CPCIP5297_10690; glucose-6-phosphate isomerase: CPCIP5297_03360.

Reaction sequence 2
(1) Nitrate <=> Nitrite. Nitrite + Acceptor + H2O <=> Nitrate + Reduced acceptor (R00798, EC 1.7.99.-). Catalysed by nitrate reductase / nitrite oxidoreductase, alpha subunit: CPCIP5297_01975; nitrate reductase / nitrite oxidoreductase, beta subunit: narH (CPCIP5297_01970); nitrate reductase gamma subunit: narI (CPCIP5297_01960). Alternatively: Nitrate + Hydroquinone <=> Nitrite + Quinone + H2O (R09497, EC 1.7.5.1). Catalysed by nitrate reductase / nitrite oxidoreductase, alpha subunit: CPCIP5297_01975; nitrate reductase / nitrite oxidoreductase, beta subunit: narH; nitrate reductase gamma subunit: narI.
(2) Nitrite <=> Ammonia. Ammonia + 2 H2O + 6 Ferricytochrome c <=> Nitrite + 6 Ferrocytochrome c + 6 H+ (R05712, EC 1.7.2.2). Catalysed by nitrite reductase (cytochrome c-552): CPCIP5297_09565; cytochrome c nitrite reductase small subunit: nrfH (CPCIP5297_09570).

Reaction sequence 3
(1) Acetyl-CoA <=> Acetyl phosphate. Acetyl-CoA + Orthophosphate <=> CoA + Acetyl phosphate (R00230, EC 2.3.1.8). Catalysed by phosphate acetyltransferase: CPCIP5297_09495.
(2) Acetyl phosphate <=> Acetate. ATP + Acetate <=> ADP + Acetyl phosphate (R00315, EC 2.7.2.1). Catalysed by acetate kinase: CPCIP5297_09490.

Reaction sequence 4
(1) Phosphoenolpyruvate + CO2 <=> Oxaloacetate. Orthophosphate + Oxaloacetate <=> H2O + Phosphoenolpyruvate + CO2 (R00345, EC 4.1.1.31). Catalysed by phosphoenolpyruvate carboxylase: CPCIP5297_05735.
(2) Oxaloacetate <=> (S)-Malate. (S)-Malate + NAD+ <=> Oxaloacetate + NADH + H+ (R00342, EC 1.1.1.37). Catalysed by malate dehydrogenase: CPCIP5297_08135.

Reaction sequence 5 (genes listed for only part of it)
(1) CO2 + D-Ribulose 1,5-bisphosphate <=> 3-Phospho-D-glycerate. Reaction R00024. No gene is listed for this step.
(2) 3-Phospho-D-glycerate <=> 3-Phospho-D-glyceroyl phosphate. ATP + 3-Phospho-D-glycerate <=> ADP + 3-Phospho-D-glyceroyl phosphate (R01512, EC 2.7.2.3). Catalysed by phosphoglycerate kinase: pgk (CPCIP5297_05745).
(3) 3-Phospho-D-glyceroyl phosphate <=> D-Glyceraldehyde 3-phosphate. D-Glyceraldehyde 3-phosphate + Orthophosphate + NAD+ <=> 3-Phospho-D-glyceroyl phosphate + NADH + H+ (R01061, EC 1.2.1.12). Catalysed by glyceraldehyde 3-phosphate dehydrogenase (phosphorylating): CPCIP5297_03635, gap (CPCIP5297_05750).
(4) D-Glyceraldehyde 3-phosphate <=> Glycerone phosphate (R01015, EC 5.3.1.1). Catalysed by triosephosphate isomerase (TIM): CPCIP5297_05740.
(5) D-Glyceraldehyde 3-phosphate + Glycerone phosphate <=> D-Fructose 1,6-bisphosphate. D-Fructose 1,6-bisphosphate <=> Glycerone phosphate + D-Glyceraldehyde 3-phosphate (R01068, EC 4.1.2.13). Catalysed by fructose-bisphosphate aldolase, class II: fbaA (CPCIP5297_09630).
(6) D-Fructose 1,6-bisphosphate <=> D-Fructose 6-phosphate. D-Fructose 1,6-bisphosphate + H2O <=> D-Fructose 6-phosphate + Orthophosphate (R00762, EC 3.1.3.11). Catalysed by fructose-1,6-bisphosphatase II: glpX (CPCIP5297_03865).
(7) D-Fructose 6-phosphate + D-Glyceraldehyde 3-phosphate <=> D-Erythrose 4-phosphate + D-Xylulose 5-phosphate. Reaction R01067 (CPCIP5297_05705), as in step 8 of reaction sequence 1.
(8) D-Erythrose 4-phosphate + Glycerone phosphate <=> Sedoheptulose 1,7-bisphosphate. Sedoheptulose 1,7-bisphosphate <=> Glycerone phosphate + D-Erythrose 4-phosphate (R01829, EC 4.1.2.13). Catalysed by fructose-bisphosphate aldolase, class II: fbaA.
(9) From the product of step 7: D-Erythrose 4-phosphate + D-Fructose 6-phosphate <=> Sedoheptulose 7-phosphate + D-Glyceraldehyde 3-phosphate. Reaction R08575 (tal), as in step 7 of reaction sequence 1.
(10) From the product of step 8: Sedoheptulose 1,7-bisphosphate <=> Sedoheptulose 7-phosphate. Reaction R01845. No gene is listed for this step.
(11) Sedoheptulose 7-phosphate + D-Glyceraldehyde 3-phosphate <=> D-Ribose 5-phosphate + D-Xylulose 5-phosphate. Reaction R01641 (CPCIP5297_05705), as in step 6 of reaction sequence 1.
(12) D-Ribose 5-phosphate <=> D-Ribulose 5-phosphate. Reaction R01056 (CPCIP5297_08195), as in step 5 of reaction sequence 1.
(13) From the product of step 11: D-Xylulose 5-phosphate <=> D-Ribulose 5-phosphate. Reaction R01529 (rpe), as in step 4 of reaction sequence 1.
(14) D-Ribulose 5-phosphate <=> D-Ribulose 1,5-bisphosphate. Reaction R01523. No gene is listed for this step.

Reaction sequence 6 (genes listed for only part of it)
(1) Acetyl-CoA <=> Pyruvate. Reaction R01196 or R10866. No gene is listed for this step.
(2) Pyruvate <=> Phosphoenolpyruvate. Reaction R00199 or R00206. No gene is listed for this step.
(3) Phosphoenolpyruvate <=> Oxaloacetate. Reaction R00345 (CPCIP5297_05735), as in step 1 of reaction sequence 4.
  Alternative to steps 2-3: Pyruvate <=> Oxaloacetate. ATP + Pyruvate + HCO3- <=> ADP + Orthophosphate + Oxaloacetate (R00344, EC 6.4.1.1). Catalysed by pyruvate carboxylase: CPCIP5297_02550.
(4) Oxaloacetate <=> (S)-Malate. Reaction R00342 (CPCIP5297_08135), as in step 2 of reaction sequence 4.
(5) (S)-Malate <=> Fumarate. (S)-Malate <=> Fumarate + H2O (R01082, EC 4.2.1.2). Catalysed by fumarate hydratase, class II: CPCIP5297_03860.
(6) Fumarate <=> Succinate. Quinone + Succinate <=> Hydroquinone + Fumarate (R02164, EC 1.3.5.1). Catalysed by succinate dehydrogenase flavoprotein subunit: sdhA (CPCIP5297_01310), sdhA (CpCIP5297_0249); succinate dehydrogenase iron-sulfur subunit: CPCIP5297_01315, sdhB (CpCIP5297_0250); succinate dehydrogenase cytochrome b subunit: sdhC (CpCIP5297_0248).
(7) Succinate <=> Succinyl-CoA. Reaction R00405. No gene is listed for this step.
(8) Succinyl-CoA <=> 2-Oxoglutarate. Reaction R01197. No gene is listed for this step.
(9) 2-Oxoglutarate <=> Isocitrate. Isocitrate + NADP+ <=> 2-Oxoglutarate + CO2 + NADPH + H+ (R00267, EC 1.1.1.42). Catalysed by isocitrate dehydrogenase: CPCIP5297_02465.
(10) Isocitrate <=> cis-Aconitate. Isocitrate <=> cis-Aconitate + H2O (R01900, EC 4.2.1.3). Catalysed by aconitate hydratase A / 2-methylisocitrate dehydratase: acnA (CPCIP5297_05600).
(11) cis-Aconitate <=> Citrate. Citrate <=> cis-Aconitate + H2O (R01325, EC 4.2.1.3). Catalysed by aconitate hydratase A / 2-methylisocitrate dehydratase: acnA.
(12) Citrate <=> (3S)-Citryl-CoA. Reaction R01322. No gene is listed for this step.
(13) (3S)-Citryl-CoA <=> Oxaloacetate + Acetyl-CoA. Reaction R00354. No gene is listed for this step.

Reaction sequence 7 (genes listed for only part of it)
(1) Oxaloacetate + Propanoyl-CoA <=> 2-Methylcitrate. Reaction R00931. No gene is listed for this step.
(2) 2-Methylcitrate <=> 2-Methyl-trans-aconitate. Reaction R11263. No gene is listed for this step.
(3) 2-Methyl-trans-aconitate <=> (Z)-But-2-ene-1,2,3-tricarboxylate. Reaction R11264. No gene is listed for this step.
(4) (Z)-But-2-ene-1,2,3-tricarboxylate <=> (2S,3R)-3-Hydroxybutane-1,2,3-tricarboxylate. (2S,3R)-3-Hydroxybutane-1,2,3-tricarboxylate <=> (Z)-But-2-ene-1,2,3-tricarboxylate + H2O (R04425, EC 4.2.1.99). Catalysed by aconitate hydratase A / 2-methylisocitrate dehydratase: acnA.
(5) (2S,3R)-3-Hydroxybutane-1,2,3-tricarboxylate <=> Succinate. Reaction R00409. No gene is listed for this step.
(6) Succinate <=> Fumarate. Reaction R02164 (sdhA, CPCIP5297_01315, sdhB, sdhC), as in step 6 of reaction sequence 6.
(7) Fumarate <=> (S)-Malate. Reaction R01082 (CPCIP5297_03860), as in step 5 of reaction sequence 6.
(8) (S)-Malate <=> Oxaloacetate. Reaction R00342 (CPCIP5297_08135), as in step 2 of reaction sequence 4. Alternatively: (S)-Malate + Quinone <=> Oxaloacetate + Hydroquinone (R00361, EC 1.1.5.4). Catalysed by malate dehydrogenase (quinone): mqo (CPCIP5297_06705).

Reaction sequence 8 (genes listed for only part of it)
(1) Nitrate <=> Nitrite. Reaction R00798 (CPCIP5297_01975, narH, narI), as in step 1 of reaction sequence 2.
(2) Nitrite <=> Nitric oxide. Nitric oxide + H2O + Ferricytochrome c <=> Nitrite + Ferrocytochrome c + H+ (R00783, EC 1.7.2.1). Catalysed by nitrite reductase (NO-forming): CPCIP5297_02945. Alternatively: Nitric oxide + H2O + Oxidized azurin <=> Nitrite + Reduced azurin + H+ (R00785, EC 1.7.2.1). Catalysed by nitrite reductase (NO-forming): CPCIP5297_02945.
(3) Nitric oxide <=> Nitrous oxide. 2 Nitric oxide + 2 Ferrocytochrome c + 2 H+ <=> Nitrous oxide + 2 Ferricytochrome c + H2O (R00294, EC 1.7.2.5). Catalysed by nitric oxide reductase subunit B: CPCIP5297_00745.
(4) Nitrous oxide <=> Nitrogen. Reaction R02804. No gene is listed for this step.

Further reactions
  Acetyl-CoA <=> Malonyl-CoA. ATP + Acetyl-CoA + HCO3- <=> ADP + Orthophosphate + Malonyl-CoA (R00742, EC 6.4.1.2). Catalysed by acetyl-CoA/propionyl-CoA/long-chain acyl-CoA carboxylase, biotin carboxylase, biotin carboxyl carrier protein: CPCIP5297_02565.
  Propanoyl-CoA <=> (S)-Methylmalonyl-CoA. ATP + Propanoyl-CoA + HCO3- <=> ADP + Orthophosphate + (S)-Methylmalonyl-CoA (R01859, EC 6.4.1.3). Catalysed by acetyl-CoA/propionyl-CoA/long-chain acyl-CoA carboxylase, biotin carboxylase, biotin carboxyl carrier protein: CPCIP5297_02565; propionyl-CoA/long-chain acyl-CoA carboxylase carboxyl transferase subunit: CPCIP5297_02610, CPCIP5297_02615.
  (S)-Methylmalonyl-CoA <=> (R)-Methylmalonyl-CoA. (R)-Methylmalonyl-CoA <=> (S)-Methylmalonyl-CoA (R02765, EC 5.1.99.1). Catalysed by methylmalonyl-CoA/ethylmalonyl-CoA epimerase: mce (CPCIP5297_04455).
  (R)-Methylmalonyl-CoA <=> Succinyl-CoA (R00833, EC 5.4.99.2). Catalysed by methylmalonyl-CoA mutase: scpA (CPCIP5297_05545), CPCIP5297_05550.
  (2S)-Ethylmalonyl-CoA <=> (2R)-Ethylmalonyl-CoA (R09979, EC 5.1.99.1). Catalysed by methylmalonyl-CoA/ethylmalonyl-CoA epimerase: mce.
  Oxaloacetate + Acetyl-CoA <=> Citrate. Citrate + CoA <=> Acetyl-CoA + H2O + Oxaloacetate (R00351, EC 2.3.3.1). Catalysed by citrate synthase: CPCIP5297_03190.
  Isocitrate <=> Oxalosuccinate. Isocitrate + NADP+ <=> Oxalosuccinate + NADPH + H+ (R01899, EC 1.1.1.42). Catalysed by isocitrate dehydrogenase: CPCIP5297_02465.
  Oxalosuccinate <=> 2-Oxoglutarate. Oxalosuccinate <=> 2-Oxoglutarate + CO2 (R00268, EC 1.1.1.42). Catalysed by isocitrate dehydrogenase: CPCIP5297_02465.
  2-Oxoglutarate <=> L-Glutamate. L-Glutamate + NADP+ + H2O <=> 2-Oxoglutarate + Ammonia + NADPH + H+ (R00248, EC 1.4.1.4). Catalysed by glutamate dehydrogenase (NADP+): CPCIP5297_06945.
  5-Oxopentanoate <=> Glutarate. 5-Oxopentanoate + NAD+ + H2O <=> Glutarate + NADH + H+ (R02401, EC 1.2.1.20). Catalysed by succinate-semialdehyde dehydrogenase / glutarate-semialdehyde dehydrogenase: CPCIP5297_03365, CPCIP5297_09995.
  Glycine <=> L-Serine. 5,10-Methylenetetrahydrofolate + Glycine + H2O <=> Tetrahydrofolate + L-Serine (R00945, EC 2.1.2.1). Catalysed by glycine hydroxymethyltransferase: CPCIP5297_03815.
  D-Glycerate <=> 2-Phospho-D-glycerate. D-Glycerate + ATP <=> 2-Phospho-D-glycerate + ADP (R08572, EC 2.7.1.165). Catalysed by glycerate 2-kinase: CPCIP5297_06950.
  2-Phospho-D-glycerate <=> Phosphoenolpyruvate. 2-Phospho-D-glycerate <=> Phosphoenolpyruvate + H2O (R00658, EC 4.2.1.11). Catalysed by enolase 1/2/3: CPCIP5297_03735.
  Formate + Tetrahydrofolate <=> 10-Formyltetrahydrofolate. Tetrahydrofolate + Formate + ATP <=> ADP + Orthophosphate + 10-Formyltetrahydrofolate (R00943, EC 6.3.4.3). Catalysed by formate--tetrahydrofolate ligase: CPCIP5297_05425.
  10-Formyltetrahydrofolate <=> 5,10-Methenyltetrahydrofolate. 5,10-Methenyltetrahydrofolate + H2O <=> 10-Formyltetrahydrofolate + H+ (R01655, EC 3.5.4.9). Catalysed by methylenetetrahydrofolate dehydrogenase (NADP+) / methenyltetrahydrofolate cyclohydrolase: CPCIP5297_02410.
  5,10-Methenyltetrahydrofolate <=> 5,10-Methylenetetrahydrofolate. 5,10-Methylenetetrahydrofolate + NADP+ <=> 5,10-Methenyltetrahydrofolate + NADPH (R01220, EC 1.5.1.5). Catalysed by methylenetetrahydrofolate dehydrogenase (NADP+) / methenyltetrahydrofolate cyclohydrolase: CPCIP5297_02410.
  5,10-Methylenetetrahydrofolate <=> 5-Methyltetrahydrofolate. 5-Methyltetrahydrofolate + NAD+ <=> 5,10-Methylenetetrahydrofolate + NADH + H+ (R07168, EC 1.5.1.54). Catalysed by methylenetetrahydrofolate reductase (NADH): CPCIP5297_07275.
  (2R)-3-Sulfolactate <=> 3-Sulfopyruvate. (2R)-3-Sulfolactate + NAD+ <=> 3-Sulfopyruvate + NADH + H+ (R07136, EC 1.1.1.37). Catalysed by malate dehydrogenase: CPCIP5297_08135.
  L-Aspartate <=> 4-Phospho-L-aspartate. ATP + L-Aspartate <=> ADP + 4-Phospho-L-aspartate (R00480, EC 2.7.2.4). Catalysed by aspartate kinase: CPCIP5297_00965.
  4-Phospho-L-aspartate <=> L-Aspartate 4-semialdehyde. L-Aspartate 4-semialdehyde + Orthophosphate + NADP+ <=> 4-Phospho-L-aspartate + NADPH + H+ (R02291, EC 1.2.1.11). Catalysed by aspartate-semialdehyde dehydrogenase: CPCIP5297_00975.
  Ascorbate <=> L-Ascorbate 6-phosphate. Protein N(pi)-phospho-L-histidine + Ascorbate <=> Protein histidine + L-Ascorbate 6-phosphate (R07671, EC 2.7.1.194). Catalysed by ascorbate PTS system EIIA or EIIAB component: CPCIP5297_00470; ascorbate PTS system EIIC component: CPCIP5297_00475.
  D-Fructose 6-phosphate <=> D-Fructose 1,6-bisphosphate. ATP + D-Fructose 6-phosphate <=> ADP + D-Fructose 1,6-bisphosphate (R00756, EC 2.7.1.11). Catalysed by ATP-dependent phosphofructokinase / diphosphate-dependent phosphofructokinase: CPCIP5297_04580.
  Acetaldehyde <=> Acetate. Acetaldehyde + NADP+ + H2O <=> Acetate + NADPH + H+ (R00711, EC 1.2.1.-). Catalysed by aldehyde dehydrogenase: CPCIP5297_09790.
  Succinate <=> Succinyl-CoA. Succinyl-CoA + Acetate <=> Acetyl-CoA + Succinate (R10343, EC 2.8.3.18). Catalysed by succinyl-CoA:acetate CoA-transferase: CPCIP5297_08860.
  Pyruvate <=> Phosphoenolpyruvate. ATP + Pyruvate <=> ADP + Phosphoenolpyruvate (R00200, EC 2.7.1.40). Catalysed by pyruvate kinase: pyk (CPCIP5297_06985).
  Pyruvate <=> Acetyl-CoA. Pyruvate + CoA + NAD+ <=> Acetyl-CoA + CO2 + NADH + H+ (R00209, EC 1.2.1.104). Catalysed by pyruvate dehydrogenase E1 component: aceE (CPCIP5297_07665); dihydrolipoyl dehydrogenase: lpdA (CPCIP5297_01295); pyruvate dehydrogenase E2 component (dihydrolipoyllysine-residue acetyltransferase): sucB (CPCIP5297_07415).
  Pyruvate <=> Acetyl-CoA. Acetyl-CoA + Formate <=> CoA + Pyruvate (R00212, EC 2.3.1.54). Catalysed by formate C-acetyltransferase: pflB (CPCIP5297_01355).
  Succinate semialdehyde <=> Succinate. Succinate semialdehyde + NAD+ + H2O <=> Succinate + NADH + H+ (R00713, EC 1.2.1.16). Catalysed by succinate-semialdehyde dehydrogenase / glutarate-semialdehyde dehydrogenase: CPCIP5297_03365, CPCIP5297_09995.
  Succinate semialdehyde <=> Succinate. Succinate semialdehyde + NADP+ + H2O <=> Succinate + NADPH + H+ (R00714, EC 1.2.1.16, 1.2.1.79). Catalysed by succinate-semialdehyde dehydrogenase / glutarate-semialdehyde dehydrogenase: CPCIP5297_03365, CPCIP5297_09995.
  Oxaloacetate <=> Phosphoenolpyruvate. GTP + Oxaloacetate <=> GDP + Phosphoenolpyruvate + CO2 (R00431, EC 4.1.1.32). Catalysed by phosphoenolpyruvate carboxykinase (GTP): CPCIP5297_10045.
  Oxaloacetate <=> Phosphoenolpyruvate. ITP + Oxaloacetate <=> IDP + Phosphoenolpyruvate + CO2 (R00726, EC 4.1.1.32). Catalysed by phosphoenolpyruvate carboxykinase (GTP): CPCIP5297_10045.
  2-Oxoglutarate <=> Succinyl-CoA. 2-Oxoglutarate + CoA + NAD+ <=> Succinyl-CoA + CO2 + NADH + H+ (R08549, EC 1.2.1.105). Catalysed by dihydrolipoyl dehydrogenase: lpdA; multifunctional 2-oxoglutarate metabolism enzyme: CPCIP5297_04170.
  L-Glutamate <=> L-Glutamyl-tRNA(Glu). tRNA(Glu) + L-Glutamate + ATP <=> L-Glutamyl-tRNA(Glu) + Diphosphate + AMP (R05578, EC 6.1.1.17). Catalysed by glutamyl-tRNA synthetase: CPCIP5297_00805, CPCIP5297_04695.
  L-Glutamyl-tRNA(Glu) <=> (S)-4-Amino-5-oxopentanoate. L-Glutamyl-tRNA(Glu) + NADPH + H+ <=> (S)-4-Amino-5-oxopentanoate + tRNA(Glu) + NADP+ (R04109, EC 1.2.1.70). Catalysed by glutamyl-tRNA reductase: CPCIP5297_01455.
  (S)-4-Amino-5-oxopentanoate <=> 5-Aminolevulinate. 5-Aminolevulinate <=> (S)-4-Amino-5-oxopentanoate (R02272, EC 5.4.3.8). Catalysed by glutamate-1-semialdehyde 2,1-aminomutase: hemL (CPCIP5297_01500).
  5-Aminolevulinate <=> Porphobilinogen. 2 5-Aminolevulinate <=> Porphobilinogen + 2 H2O (R00036, EC 4.2.1.24). Catalysed by porphobilinogen synthase: hemB (CPCIP5297_01470).
  Porphobilinogen <=> Hydroxymethylbilane. 4 Porphobilinogen + H2O <=> Hydroxymethylbilane + 4 Ammonia (R00084, EC 2.5.1.61). Catalysed by hydroxymethylbilane synthase: hemC (CPCIP5297_01460).
  Hydroxymethylbilane <=> Uroporphyrinogen III. Hydroxymethylbilane <=> Uroporphyrinogen III + H2O (R03165, EC 4.2.1.75). Catalysed by uroporphyrinogen III methyltransferase / synthase: CPCIP5297_01465.
  Uroporphyrinogen III <=> Precorrin 2. 2 S-Adenosyl-L-methionine + Uroporphyrinogen III <=> 2 S-Adenosyl-L-homocysteine + Precorrin 2 (R03194, EC 2.1.1.107). Catalysed by uroporphyrin-III C-methyltransferase: cobA (CPCIP5297_06665); uroporphyrinogen III methyltransferase / synthase: CPCIP5297_01465.
  3-Phospho-D-glycerate <=> 3-Phosphonooxypyruvate. 3-Phospho-D-glycerate + NAD+ <=> 3-Phosphonooxypyruvate + NADH + H+ (R01513, EC 1.1.1.95). Catalysed by D-3-phosphoglycerate dehydrogenase / 2-oxoglutarate reductase: CPCIP5297_04660.
  D-Fructose 6-phosphate <=> D-Fructose 1,6-bisphosphate. Diphosphate + D-Fructose 6-phosphate <=> Orthophosphate + D-Fructose 1,6-bisphosphate (R00764, EC 2.7.1.90). Catalysed by ATP-dependent phosphofructokinase / diphosphate-dependent phosphofructokinase: CPCIP5297_04580.
  D-Ribose 5-phosphate <=> 5-Phospho-alpha-D-ribose 1-diphosphate. ATP + D-Ribose 5-phosphate <=> AMP + 5-Phospho-alpha-D-ribose 1-diphosphate (R01049, EC 2.7.6.1). Catalysed by ribose-phosphate pyrophosphokinase: CPCIP5297_03690.
  L-Serine <=> O-Acetyl-L-serine. L-Serine + Acetyl-CoA <=> O-Acetyl-L-serine + CoA (R00586, EC 2.3.1.30). Catalysed by serine O-acetyltransferase: cysE (CPCIP5297_08800).
  Hydrogen sulfide + O-Acetyl-L-serine <=> Acetate + L-Cysteine. O-Acetyl-L-serine + Hydrogen sulfide <=> L-Cysteine + Acetate (R00897, EC 2.5.1.47). Catalysed by cysteine synthase: cysK (CPCIP5297_08795).
  L-Serine <=> 5,10-Methylenetetrahydromethanopterin. L-Serine + 5,6,7,8-Tetrahydromethanopterin <=> 5,10-Methylenetetrahydromethanopterin + Glycine + H2O (R09099, EC 2.1.2.1). Catalysed by glycine hydroxymethyltransferase: CPCIP5297_03815.
  2-Phospho-D-glycerate <=> 3-Phospho-D-glycerate (R01518, EC 5.4.2.11). Catalysed by 2,3-bisphosphoglycerate-dependent phosphoglycerate mutase: CPCIP5297_01385.
  alpha-D-Glucose 6-phosphate <=> beta-D-Fructose 6-phosphate (R02740, EC 5.3.1.9). Catalysed by glucose-6-phosphate isomerase: CPCIP5297_03360.
  3-Fumarylpyruvate <=> Fumarate + Pyruvate. 3-Fumarylpyruvate + H2O <=> Fumarate + Pyruvate (R01085, EC 3.7.1.5). Catalysed by acylpyruvate hydrolase: CPCIP5297_00885.
  D-Gluconic acid <=> 6-Phospho-D-gluconate. ATP + D-Gluconic acid <=> ADP + 6-Phospho-D-gluconate (R01737, EC 2.7.1.12). Catalysed by gluconokinase: CPCIP5297_00815.
  L-Aspartate 4-semialdehyde <=> (2S,4S)-4-Hydroxy-2,3,4,5-tetrahydrodipicolinate. L-Aspartate 4-semialdehyde + Pyruvate <=> (2S,4S)-4-Hydroxy-2,3,4,5-tetrahydrodipicolinate + H2O (R10147, EC 4.3.3.7). Catalysed by 4-hydroxy-tetrahydrodipicolinate synthase: dapA (CPCIP5297_06565), CPCIP5297_08340, CPCIP5297_10665.
  Urea <=> HCO3- + Ammonia. Urea + 2 H2O <=> HCO3- + 2 Ammonia (R13420, EC 3.5.1.5). Catalysed by urease subunit alpha: ureC (CPCIP5297_09925); urease subunit beta: CPCIP5297_09930; urease subunit gamma: CPCIP5297_09935.
  Ammonia <=> L-Glutamine. ATP + L-Glutamate + Ammonia <=> ADP + Orthophosphate + L-Glutamine (R00253, EC 6.3.1.2). Catalysed by glutamine synthetase: glnA (CPCIP5297_07460), CPCIP5297_07580.
  3'-Phosphoadenylyl sulfate <=> Adenylyl sulfate. 3'-Phosphoadenylyl sulfate + H2O <=> Adenylyl sulfate + Orthophosphate (R00508, EC 3.1.3.7). Catalysed by 3'(2'), 5'-bisphosphate nucleotidase: CPCIP5297_03335; bifunctional oligoribonuclease and PAP phosphatase NrnA: CPCIP5297_06620.
  Thiosulfate <=> Sulfite. Thiosulfate + Cyanide ion <=> Sulfite + Thiocyanate (R01931, EC 2.8.1.1). Catalysed by thiosulfate/3-mercaptopyruvate sulfurtransferase: CPCIP5297_02570, CPCIP5297_09655.
  D-Glucose 1-phosphate <=> UDP-glucose. UTP + D-Glucose 1-phosphate <=> Diphosphate + UDP-glucose (R00289, EC 2.7.7.9). Catalysed by UTP--glucose-1-phosphate uridylyltransferase: CPCIP5297_03500.
  UDP-glucose <=> UDP-glucuronate. UDP-glucose + H2O + 2 NAD+ <=> UDP-glucuronate + 2 NADH + 2 H+ (R00286, EC 1.1.1.22). Catalysed by UDPglucose 6-dehydrogenase: CPCIP5297_09980.
  O-Phospho-L-serine <=> L-Serine. O-Phospho-L-serine + H2O <=> L-Serine + Orthophosphate (R00582, EC 3.1.3.3). Catalysed by phosphoserine phosphatase: serB (CPCIP5297_08520).
  Ethanol <=> Acetaldehyde. Ethanol + NAD+ <=> Acetaldehyde + NADH + H+ (R00754, EC 1.1.1.1). Catalysed by alcohol dehydrogenase, propanol-preferring: adhP (CPCIP5297_09785).
  D-Fructose 1-phosphate <=> Glycerone phosphate. D-Fructose 1-phosphate <=> Glycerone phosphate + D-Glyceraldehyde (R02568, EC 4.1.2.13). Catalysed by fructose-bisphosphate aldolase, class II: fbaA.
  alpha-D-Glucose <=> beta-D-Glucose (R01602, EC 5.1.3.3). Catalysed by aldose 1-epimerase: CPCIP5297_04210.
  beta-D-Glucose <=> beta-D-Glucose 6-phosphate. ATP + beta-D-Glucose <=> ADP + beta-D-Glucose 6-phosphate (R01600, EC 2.7.1.2). Catalysed by glucokinase: CPCIP5297_07320, CPCIP5297_10635.
  beta-D-Glucose <=> beta-D-Glucose 6-phosphate. Polyphosphate + beta-D-Glucose <=> Polyphosphate + beta-D-Glucose 6-phosphate (R02187, EC 2.7.1.63). Catalysed by polyphosphate glucokinase: CPCIP5297_06275.
  alpha-D-Glucose <=> alpha-D-Glucose 6-phosphate. ATP + alpha-D-Glucose <=> ADP + alpha-D-Glucose 6-phosphate (R01786, EC 2.7.1.2). Catalysed by glucokinase: CPCIP5297_07320, CPCIP5297_10635.
  alpha-D-Glucose <=> alpha-D-Glucose 6-phosphate. Polyphosphate + alpha-D-Glucose <=> Polyphosphate + alpha-D-Glucose 6-phosphate (R02189, EC 2.7.1.63). Catalysed by polyphosphate glucokinase: CPCIP5297_06275.
  D-Glucose 1-phosphate <=> alpha-D-Glucose 6-phosphate (R00959, EC 5.4.2.2). Catalysed by phosphoglucomutase: CPCIP5297_08730.
  Benzoyl phosphate <=> Benzoate. Benzoyl phosphate + H2O <=> Benzoate + Orthophosphate (R01421, EC 3.6.1.7). Catalysed by acylphosphatase: CPCIP5297_06905.
  L-Homoserine <=> O-Phospho-L-homoserine. ATP + L-Homoserine <=> ADP + O-Phospho-L-homoserine (R01771, EC 2.7.1.39). Catalysed by homoserine kinase: CPCIP5297_04355.
  O-Phospho-L-homoserine <=> L-Threonine. O-Phospho-L-homoserine + H2O <=> L-Threonine + Orthophosphate (R01466, EC 4.2.3.1). Catalysed by threonine synthase: CPCIP5297_07555.
  L-Homoserine <=> L-Aspartate 4-semialdehyde. L-Homoserine + NAD+ <=> L-Aspartate 4-semialdehyde + NADH + H+ (R01773, EC 1.1.1.3). Catalysed by homoserine dehydrogenase: CPCIP5297_04350.
  L-Homoserine <=> L-Aspartate 4-semialdehyde. L-Homoserine + NADP+ <=> L-Aspartate 4-semialdehyde + NADPH + H+ (R01775, EC 1.1.1.3). Catalysed by homoserine dehydrogenase: CPCIP5297_04350.
  L-Homoserine <=> O-Succinyl-L-homoserine. Succinyl-CoA + L-Homoserine <=> CoA + O-Succinyl-L-homoserine (R01777, EC 2.3.1.46). Catalysed by homoserine O-acetyltransferase/O-succinyltransferase: CPCIP5297_02425.
  (S)-Lactate <=> Pyruvate. (S)-Lactate + NAD+ <=> Pyruvate + NADH + H+ (R00703, EC 1.1.1.27). Catalysed by L-lactate dehydrogenase: CPCIP5297_01605, CPCIP5297_10295.
  N-Succinyl-LL-2,6-diaminoheptanedioate <=> LL-2,6-Diaminoheptanedioate. N-Succinyl-LL-2,6-diaminoheptanedioate + H2O <=> Succinate + LL-2,6-Diaminoheptanedioate (R02734, EC 3.5.1.18). Catalysed by succinyl-diaminopimelate desuccinylase: CPCIP5297_04075.
  LL-2,6-Diaminoheptanedioate <=> meso-2,6-Diaminoheptanedioate (R02735, EC 5.1.1.7). Catalysed by diaminopimelate epimerase: CPCIP5297_06455.
  meso-2,6-Diaminoheptanedioate <=> L-Lysine. meso-2,6-Diaminoheptanedioate <=> L-Lysine + CO2 (R00451, EC 4.1.1.20). Catalysed by diaminopimelate decarboxylase: CPCIP5297_03265, lysA (CPCIP5297_04345).
  D-Fructose <=> D-Fructose 1-phosphate. Protein N(pi)-phospho-L-histidine + D-Fructose <=> Protein histidine + D-Fructose 1-phosphate (R03232, EC 2.7.1.202). Catalysed by fructose PTS system EIIBC or EIIC component: CPCIP5297_06410.
  D-Allose 6-phosphate <=> D-Allulose 6-phosphate (R09030, EC 5.3.1.6). Catalysed by ribose 5-phosphate isomerase B: CPCIP5297_08195.
  O-Phospho-L-serine <=> 3-Phosphonooxypyruvate. O-Phospho-L-serine + 2-Oxoglutarate <=> 3-Phosphonooxypyruvate + L-Glutamate (R04173, EC 2.6.1.52). Catalysed by phosphoserine aminotransferase: serC (CPCIP5297_03185).
  2,3,4,5-Tetrahydrodipicolinate <=> (2S,4S)-4-Hydroxy-2,3,4,5-tetrahydrodipicolinate. 2,3,4,5-Tetrahydrodipicolinate + NAD+ + H2O <=> (2S,4S)-4-Hydroxy-2,3,4,5-tetrahydrodipicolinate + NADH + H+ (R04198, EC 1.17.1.8). Catalysed by 4-hydroxy-tetrahydrodipicolinate reductase: CPCIP5297_06575.
  2,3,4,5-Tetrahydrodipicolinate <=> (2S,4S)-4-Hydroxy-2,3,4,5-tetrahydrodipicolinate. 2,3,4,5-Tetrahydrodipicolinate + NADP+ + H2O <=> (2S,4S)-4-Hydroxy-2,3,4,5-tetrahydrodipicolinate + NADPH + H+ (R04199, EC 1.17.1.8). Catalysed by 4-hydroxy-tetrahydrodipicolinate reductase: CPCIP5297_06575.
  2,3,4,5-Tetrahydrodipicolinate <=> N-Succinyl-2-L-amino-6-oxoheptanedioate. Succinyl-CoA + 2,3,4,5-Tetrahydrodipicolinate + H2O <=> CoA + N-Succinyl-2-L-amino-6-oxoheptanedioate (R04365, EC 2.3.1.117). Catalysed by 2,3,4,5-tetrahydropyridine-2,6-dicarboxylate N-succinyltransferase: dapD (CPCIP5297_04060), CPCIP5297_04070.
  N-Succinyl-LL-2,6-diaminoheptanedioate <=> N-Succinyl-2-L-amino-6-oxoheptanedioate. N-Succinyl-LL-2,6-diaminoheptanedioate + 2-Oxoglutarate <=> N-Succinyl-2-L-amino-6-oxoheptanedioate + L-Glutamate (R04475, EC 2.6.1.17). Catalysed by acetylornithine/N-succinyldiaminopimelate aminotransferase: CPCIP5297_04975.
  trans-3-Chloro-2-propene-1-ol <=> trans-3-Chloroallyl aldehyde. trans-3-Chloro-2-propene-1-ol + NAD+ <=> trans-3-Chloroallyl aldehyde + NADH + H+ (R05233, EC 1.1.1.1). Catalysed by alcohol dehydrogenase, propanol-preferring: adhP.
  cis-3-Chloro-2-propene-1-ol <=> cis-3-Chloroallyl aldehyde. cis-3-Chloro-2-propene-1-ol + NAD+ <=> cis-3-Chloroallyl aldehyde + NADH + H+ (R05234, EC 1.1.1.1). Catalysed by alcohol dehydrogenase, propanol-preferring: adhP.
  1-Hydroxymethylnaphthalene <=> 1-Naphthaldehyde. 1-Hydroxymethylnaphthalene + NAD+ <=> 1-Naphthaldehyde + NADH + H+ (R06917, EC 1.1.1.1). Catalysed by alcohol dehydrogenase, propanol-preferring: adhP.
  (2-Naphthyl)methanol <=> 2-Naphthaldehyde. (2-Naphthyl)methanol + NAD+ <=> 2-Naphthaldehyde + NADH + H+ (R06927, EC 1.1.1.1). Catalysed by alcohol dehydrogenase, propanol-preferring: adhP.
  Methanesulfonic acid <=> Sulfite. Methanesulfonic acid + Reduced FMN + Oxygen <=> FMN + Sulfite + H2O + Formaldehyde (R10206, EC 1.14.14.34, 1.14.14.5). Catalysed by FMN reductase: CPCIP5297_06000, CPCIP5297_06430.

This pathway is Microbial metabolism in diverse environments - Corynebacterium pseudotuberculosis CIP 52.97.
KEGG pathway coi01120
Class: Pathway map

Modules complete in this genome
  Pentose phosphate pathway (Pentose phosphate cycle) (M00004)
  Pentose phosphate pathway, oxidative phase, glucose-6P => ribulose-5P (M00006)
  Pentose phosphate pathway, non-oxidative phase, fructose-6P => ribose-5P (M00007)
  Dissimilatory nitrate reduction, nitrate => ammonia (M00530)
  Phosphate acetyltransferase-acetate kinase pathway, acetyl-CoA => acetate (M00579)
  CAM (Crassulacean acid metabolism), dark (M00168)

Related pathways
  Glycolysis / Gluconeogenesis; Citrate cycle (TCA cycle); Pentose phosphate pathway; Fructose and mannose metabolism; Ascorbate and aldarate metabolism; Purine metabolism; Glycine, serine and threonine metabolism; Lysine biosynthesis; Lysine degradation; Tyrosine metabolism; Inositol phosphate metabolism; Pyruvate metabolism; Chloroalkane and chloroalkene degradation; Naphthalene degradation; Glyoxylate and dicarboxylate metabolism; Nitrotoluene degradation; Methane metabolism; Carbon fixation by Calvin cycle; Other carbon fixation pathways; Vitamin B6 metabolism; Nicotinate and nicotinamide metabolism; Nitrogen metabolism; Sulfur metabolism
